Pathway: Microbial metabolism in diverse environments - Bidens hawaiensis
KEGG pathway bhw01120
Organism: Bidens hawaiensis (Eukaryotes > Plants > Eudicots > Daisy family)
The steps and any description are KEGG's general ones. This genome's genes are matched to them by orthology.
Only part of this genome's gene assignments is listed here.
Class: Pathway map

Pentose phosphate pathway, oxidative phase, glucose-6P => ribulose-5P (module M00006, complete in this genome)
(1) beta-D-Glucose 6-phosphate <=> D-Glucono-1,5-lactone 6-phosphate. beta-D-Glucose 6-phosphate + NADP+ <=> D-Glucono-1,5-lactone 6-phosphate + NADPH + H+ (R02736, EC 1.1.1.363, 1.1.1.49). Catalysed by glucose-6-phosphate 1-dehydrogenase: 143534562. Alternatively: beta-D-Glucose 6-phosphate + NAD+ <=> D-Glucono-1,5-lactone 6-phosphate + NADH + H+ (R10907, EC 1.1.1.363). Catalysed by glucose-6-phosphate 1-dehydrogenase: 143534562.
(2) D-Glucono-1,5-lactone 6-phosphate <=> 6-Phospho-D-gluconate. D-Glucono-1,5-lactone 6-phosphate + H2O <=> 6-Phospho-D-gluconate (R02035, EC 3.1.1.31). Catalysed by 6-phosphogluconolactonase: 143595289, 143599688.
(3) 6-Phospho-D-gluconate <=> D-Ribulose 5-phosphate. 6-Phospho-D-gluconate + NADP+ <=> D-Ribulose 5-phosphate + CO2 + NADPH + H+ (R01528, EC 1.1.1.44). Catalysed by 6-phosphogluconate dehydrogenase: 143549646. Alternatively: 6-Phospho-D-gluconate + NAD+ <=> D-Ribulose 5-phosphate + CO2 + NADH + H+ (R10221, EC 1.1.1.343). Catalysed by 6-phosphogluconate dehydrogenase: 143549646.

C4-dicarboxylic acid cycle, NADP - malic enzyme type (module M00172, complete in this genome)
(1) Phosphoenolpyruvate <=> Oxaloacetate. Orthophosphate + Oxaloacetate <=> H2O + Phosphoenolpyruvate + CO2 (R00345, EC 4.1.1.31). Catalysed by phosphoenolpyruvate carboxylase: 143620022.
(2) Oxaloacetate <=> (S)-Malate. Reaction R00343.
(3) (S)-Malate <=> Pyruvate + CO2. Reaction R00216.
(4) Pyruvate <=> Phosphoenolpyruvate. ATP + Pyruvate + Orthophosphate <=> AMP + Phosphoenolpyruvate + Diphosphate (R00206, EC 2.7.9.1). Catalysed by pyruvate, orthophosphate dikinase: 143626238.

Assimilatory nitrate reduction, nitrate => ammonia (module M00531, complete in this genome)
(1) Nitrate <=> Nitrite. Nitrite + NAD+ + H2O <=> Nitrate + NADH + H+ (R00794, EC 1.7.1.1, 1.7.1.2). Catalysed by nitrate reductase (NAD(P)H): 143539206, 143630070. Alternatively: Nitrite + NADP+ + H2O <=> Nitrate + NADPH + H+ (R00796, EC 1.7.1.2, 1.7.1.3). Catalysed by nitrate reductase (NAD(P)H): 143539206, 143630070.
(2) Nitrite <=> Ammonia. Reaction R00790 or R00787 or R00789.

Pentose phosphate pathway (Pentose phosphate cycle) (module M00004, partly present)
(1) beta-D-Glucose 6-phosphate <=> D-Glucono-1,5-lactone 6-phosphate. Reaction R02736 (143534562), as in step 1 of module M00006. Alternatively: Reaction R10907 (143534562), as in step 1 of module M00006.
(2) D-Glucono-1,5-lactone 6-phosphate <=> 6-Phospho-D-gluconate. Reaction R02035 (143595289, 143599688), as in step 2 of module M00006.
(3) 6-Phospho-D-gluconate <=> D-Ribulose 5-phosphate. Reaction R01528 (143549646), as in step 3 of module M00006. Alternatively: Reaction R10221 (143549646), as in step 3 of module M00006.
(4) D-Ribulose 5-phosphate <=> D-Xylulose 5-phosphate. Reaction R01529.
(5) From the product of step 3: D-Ribulose 5-phosphate <=> D-Ribose 5-phosphate. Reaction R01056.
(6) D-Ribose 5-phosphate + D-Xylulose 5-phosphate <=> Sedoheptulose 7-phosphate + D-Glyceraldehyde 3-phosphate. Sedoheptulose 7-phosphate + D-Glyceraldehyde 3-phosphate <=> D-Ribose 5-phosphate + D-Xylulose 5-phosphate (R01641, EC 2.2.1.1). Catalysed by transketolase: 143595789.
(7) Sedoheptulose 7-phosphate + D-Glyceraldehyde 3-phosphate <=> D-Erythrose 4-phosphate + D-Fructose 6-phosphate. Reaction R08575.
(8) D-Erythrose 4-phosphate + D-Xylulose 5-phosphate <=> D-Fructose 6-phosphate + D-Glyceraldehyde 3-phosphate. D-Fructose 6-phosphate + D-Glyceraldehyde 3-phosphate <=> D-Erythrose 4-phosphate + D-Xylulose 5-phosphate (R01067, EC 2.2.1.1). Catalysed by transketolase: 143595789.
(9) D-Fructose 6-phosphate <=> alpha-D-Glucose 6-phosphate. alpha-D-Glucose 6-phosphate <=> D-Fructose 6-phosphate (R13199, EC 5.3.1.9). Catalysed by glucose-6-phosphate isomerase: 143554947.
(10) alpha-D-Glucose 6-phosphate <=> beta-D-Glucose 6-phosphate (R02739, EC 5.3.1.9). Catalysed by glucose-6-phosphate isomerase: 143554947.

Further reactions
Acetyl-CoA <=> Malonyl-CoA. ATP + Acetyl-CoA + HCO3- <=> ADP + Orthophosphate + Malonyl-CoA (R00742, EC 6.4.1.2). Catalysed by acetyl-CoA carboxylase biotin carboxyl carrier protein: 143558507.
3-Hydroxypropionyl-CoA <=> Propenoyl-CoA. 3-Hydroxypropionyl-CoA <=> Propenoyl-CoA + H2O (R03045, EC 4.2.1.17). Catalysed by enoyl-CoA hydratase: 143573218.
Succinate <=> Fumarate. Quinone + Succinate <=> Hydroquinone + Fumarate (R02164, EC 1.3.5.1). Catalysed by succinate dehydrogenase (ubiquinone) cytochrome b560 subunit: 143600016.
Crotonoyl-CoA <=> (S)-3-Hydroxybutanoyl-CoA. (S)-3-Hydroxybutanoyl-CoA <=> Crotonoyl-CoA + H2O (R03026, EC 4.2.1.17). Catalysed by enoyl-CoA hydratase: 143573218.
Acetoacetyl-CoA <=> Acetyl-CoA. 2 Acetyl-CoA <=> CoA + Acetoacetyl-CoA (R00238, EC 2.3.1.9). Catalysed by acetyl-CoA C-acetyltransferase: 143592394.
Oxaloacetate <=> (S)-Malate. (S)-Malate + NAD+ <=> Oxaloacetate + NADH + H+ (R00342, EC 1.1.1.37). Catalysed by malate dehydrogenase: 143557031, 143588731, 143590419, 143593818, 143600542; malate dehydrogenase: 143602704.
2-Oxoglutarate <=> Isocitrate. Isocitrate + NADP+ <=> 2-Oxoglutarate + CO2 + NADPH + H+ (R00267, EC 1.1.1.42). Catalysed by isocitrate dehydrogenase: 143575588, 143579039, 143586523, 143622339.
Citrate <=> Acetyl-CoA. ATP + Citrate + CoA <=> ADP + Orthophosphate + Acetyl-CoA + Oxaloacetate (R00352, EC 2.3.3.8). Catalysed by ATP citrate (pro-S)-lyase: 143558428.
Isocitrate <=> Oxalosuccinate. Isocitrate + NADP+ <=> Oxalosuccinate + NADPH + H+ (R01899, EC 1.1.1.42). Catalysed by isocitrate dehydrogenase: 143575588, 143579039, 143586523, 143622339.
Oxalosuccinate <=> 2-Oxoglutarate. Oxalosuccinate <=> 2-Oxoglutarate + CO2 (R00268, EC 1.1.1.42). Catalysed by isocitrate dehydrogenase: 143575588, 143579039, 143586523, 143622339.
2-Oxoglutarate <=> L-Glutamate. L-Glutamate + NADP+ + H2O <=> 2-Oxoglutarate + Ammonia + NADPH + H+ (R00248, EC 1.4.1.3, 1.4.1.4). Catalysed by glutamate dehydrogenase (NAD(P)+): 143542726; glutamate dehydrogenase (NADP+): 143534355.
CO2 + D-Ribulose 1,5-bisphosphate <=> 3-Phospho-D-glycerate. D-Ribulose 1,5-bisphosphate + CO2 + H2O <=> 2 3-Phospho-D-glycerate (R00024, EC 4.1.1.39). Catalysed by ribulose-bisphosphate carboxylase large chain: 143583404; ribulose-bisphosphate carboxylase small chain: 143545752, 143568422, 143571566.
3-Phospho-D-glycerate <=> 3-Phospho-D-glyceroyl phosphate. ATP + 3-Phospho-D-glycerate <=> ADP + 3-Phospho-D-glyceroyl phosphate (R01512, EC 2.7.2.3). Catalysed by phosphoglycerate kinase: 143560679, 143568406, 143571892, 143589122, 143598272, 143615776, 143633179.
3-Phospho-D-glyceroyl phosphate <=> D-Glyceraldehyde 3-phosphate. D-Glyceraldehyde 3-phosphate + Orthophosphate + NAD+ <=> 3-Phospho-D-glyceroyl phosphate + NADH + H+ (R01061, EC 1.2.1.12). Catalysed by glyceraldehyde 3-phosphate dehydrogenase (phosphorylating): 143556025, 143582079, 143610744.
D-Fructose 1,6-bisphosphate <=> D-Fructose 6-phosphate. D-Fructose 1,6-bisphosphate + H2O <=> D-Fructose 6-phosphate + Orthophosphate (R00762, EC 3.1.3.11). Catalysed by fructose-1,6-bisphosphatase I: 143536402, 143546506, 143552875, 143563522, 143564606, 143581791, 143608408.
5-Carboxy-2-pentenoyl-CoA <=> (3S)-3-Hydroxyadipyl-CoA. 5-Carboxy-2-pentenoyl-CoA + H2O <=> (3S)-3-Hydroxyadipyl-CoA (R06942, EC 4.2.1.17). Catalysed by enoyl-CoA hydratase: 143573218.
Acetate <=> Acetyl-CoA. ATP + Acetate + CoA <=> AMP + Diphosphate + Acetyl-CoA (R00235, EC 6.2.1.1). Catalysed by acetate/butyrate---CoA ligase: 143609041, 143609064.
(2R)-3-Sulfolactate <=> 3-Sulfopyruvate. (2R)-3-Sulfolactate + NAD+ <=> 3-Sulfopyruvate + NADH + H+ (R07136, EC 1.1.1.37). Catalysed by malate dehydrogenase: 143557031, 143588731, 143590419, 143593818, 143600542; malate dehydrogenase: 143602704.
4-Phospho-L-aspartate <=> L-Aspartate 4-semialdehyde. L-Aspartate 4-semialdehyde + Orthophosphate + NADP+ <=> 4-Phospho-L-aspartate + NADPH + H+ (R02291, EC 1.2.1.11). Catalysed by aspartate-semialdehyde dehydrogenase: 143543501.
D-Fructose 6-phosphate <=> D-Fructose 1,6-bisphosphate. ATP + D-Fructose 6-phosphate <=> ADP + D-Fructose 1,6-bisphosphate (R00756, EC 2.7.1.11). Catalysed by 6-phosphofructokinase 1: 143536736, 143555214, 143576157, 143578025, 143608532, 143616454.
Oxaloacetate <=> Phosphoenolpyruvate. ATP + Oxaloacetate <=> ADP + Phosphoenolpyruvate + CO2 (R00341, EC 4.1.1.49). Catalysed by phosphoenolpyruvate carboxykinase (ATP): 143569584, 143622754.
Adenylyl sulfate <=> 3'-Phosphoadenylyl sulfate. ATP + Adenylyl sulfate <=> ADP + 3'-Phosphoadenylyl sulfate (R00509, EC 2.7.1.25). Catalysed by adenylylsulfate kinase: 143573021.
Acetaldehyde <=> Acetate. Acetaldehyde + NAD+ + H2O <=> Acetate + NADH + H+ (R00710, EC 1.2.1.3). Catalysed by aldehyde dehydrogenase family 7 member A1: 143617587.
Glycolate <=> Glyoxylate. Glycolate + Oxygen <=> Glyoxylate + Hydrogen peroxide (R00475, EC 1.1.3.15). Catalysed by (S)-2-hydroxy-acid oxidase: 143537795.
Succinate <=> Succinyl-CoA. ITP + Succinate + CoA <=> IDP + Orthophosphate + Succinyl-CoA (R00727, EC 6.2.1.4). Catalysed by succinyl-CoA synthetase beta subunit: 143595805, 143600193.
Fumarate + Acetoacetate <=> 4-Fumarylacetoacetate. Acetoacetate + Fumarate <=> 4-Fumarylacetoacetate + H2O (R01364, EC 3.7.1.2). Catalysed by fumarylacetoacetase: 143624159.
Pyruvate <=> Phosphoenolpyruvate. ATP + Pyruvate <=> ADP + Phosphoenolpyruvate (R00200, EC 2.7.1.40). Catalysed by pyruvate kinase: 143611486, 143613647.
Pyruvate <=> Acetyl-CoA. Pyruvate + CoA + NAD+ <=> Acetyl-CoA + CO2 + NADH + H+ (R00209, EC 1.2.1.104). Catalysed by pyruvate dehydrogenase E1 component subunit beta: 143557249, 143564945, 143626028; dihydrolipoyl dehydrogenase: 143583516; pyruvate dehydrogenase E2 component (dihydrolipoyllysine-residue acetyltransferase): 143560206.
L-Glutamate <=> L-Glutamine. 2 L-Glutamate + NAD+ <=> L-Glutamine + 2-Oxoglutarate + NADH + H+ (R00093, EC 1.4.1.14). Catalysed by glutamate synthase (NADH): 143558868.
L-Glutamate <=> 2-Oxoglutarate. L-Glutamate + NAD+ + H2O <=> 2-Oxoglutarate + Ammonia + NADH + H+ (R00243, EC 1.4.1.3). Catalysed by glutamate dehydrogenase (NAD(P)+): 143542726.
2-Oxoglutarate <=> Succinyl-CoA. 2-Oxoglutarate + CoA + NAD+ <=> Succinyl-CoA + CO2 + NADH + H+ (R08549, EC 1.2.1.105). Catalysed by 2-oxoglutarate dehydrogenase E1 component: 143569261; dihydrolipoyl dehydrogenase: 143583516.
L-Glutamate <=> 4-Aminobutanoate. L-Glutamate <=> 4-Aminobutanoate + CO2 (R00261, EC 4.1.1.15). Catalysed by glutamate decarboxylase: 143554512.
Hydroxymethylbilane <=> Uroporphyrinogen III. Hydroxymethylbilane <=> Uroporphyrinogen III + H2O (R03165, EC 4.2.1.75). Catalysed by uroporphyrinogen-III synthase: 143560097.
Isocitrate <=> 2-Oxoglutarate. Isocitrate + NAD+ <=> 2-Oxoglutarate + CO2 + NADH + H+ (R00709, EC 1.1.1.41). Catalysed by isocitrate dehydrogenase (NAD+): 143633418.
3-Phospho-D-glycerate <=> 3-Phosphonooxypyruvate. 3-Phospho-D-glycerate + NAD+ <=> 3-Phosphonooxypyruvate + NADH + H+ (R01513, EC 1.1.1.95). Catalysed by D-3-phosphoglycerate dehydrogenase / 2-oxoglutarate reductase: 143548117.
D-Glyceraldehyde 3-phosphate <=> 3-Phospho-D-glycerate. D-Glyceraldehyde 3-phosphate + NADP+ + H2O <=> 3-Phospho-D-glycerate + NADPH + H+ (R01058, EC 1.2.1.9). Catalysed by glyceraldehyde-3-phosphate dehydrogenase (NADP+): 143576563.
D-Fructose 6-phosphate <=> D-Fructose 1,6-bisphosphate. Diphosphate + D-Fructose 6-phosphate <=> Orthophosphate + D-Fructose 1,6-bisphosphate (R00764, EC 2.7.1.90). Catalysed by diphosphate-dependent phosphofructokinase: 143561415, 143602457, 143612528.
L-2-Aminoadipate 6-semialdehyde <=> L-2-Aminoadipate. L-2-Aminoadipate 6-semialdehyde + NAD+ + H2O <=> L-2-Aminoadipate + NADH + H+ (R03102, EC 1.2.1.31). Catalysed by aldehyde dehydrogenase family 7 member A1: 143617587.
L-2-Aminoadipate 6-semialdehyde <=> L-2-Aminoadipate. L-2-Aminoadipate 6-semialdehyde + NADP+ + H2O <=> L-2-Aminoadipate + NADPH + H+ (R03103, EC 1.2.1.31). Catalysed by aldehyde dehydrogenase family 7 member A1: 143617587.
Hydrogen sulfide + O-Acetyl-L-serine <=> Acetate + L-Cysteine. O-Acetyl-L-serine + Hydrogen sulfide <=> L-Cysteine + Acetate (R00897, EC 2.5.1.47). Catalysed by cysteine synthase: 143585086, 143596160.
2-Phospho-D-glycerate <=> 3-Phospho-D-glycerate (R01518, EC 5.4.2.11). Catalysed by 2,3-bisphosphoglycerate-dependent phosphoglycerate mutase: 143613009.
alpha-D-Glucose 6-phosphate <=> beta-D-Fructose 6-phosphate (R02740, EC 5.3.1.9). Catalysed by glucose-6-phosphate isomerase: 143554947.
Homogentisate <=> 4-Maleylacetoacetate. Homogentisate + Oxygen <=> 4-Maleylacetoacetate (R02519, EC 1.13.11.5). Catalysed by homogentisate 1,2-dioxygenase: 143553934.
4-Maleylacetoacetate <=> 4-Fumarylacetoacetate (R03181, EC 5.2.1.2). Catalysed by maleylacetoacetate isomerase: 143537560, 143567812, 143570020, 143571143, 143597240, 143597241, 143621374, 143631932, 143631933.
S-Formylglutathione <=> Formate. S-Formylglutathione + H2O <=> Formate + Glutathione (R00527, EC 3.1.2.12). Catalysed by S-formylglutathione hydrolase: 143541059, 143583390.
D-Gluconic acid <=> 6-Phospho-D-gluconate. ATP + D-Gluconic acid <=> ADP + 6-Phospho-D-gluconate (R01737, EC 2.7.1.12). Catalysed by gluconokinase: 143564352.
Ammonia <=> L-Glutamine. ATP + L-Glutamate + Ammonia <=> ADP + Orthophosphate + L-Glutamine (R00253, EC 6.3.1.2). Catalysed by glutamine synthetase: 143538154.
3'-Phosphoadenylyl sulfate <=> Adenylyl sulfate. 3'-Phosphoadenylyl sulfate + H2O <=> Adenylyl sulfate + Orthophosphate (R00508, EC 3.1.3.7). Catalysed by 3'(2'), 5'-bisphosphate nucleotidase: 143553046, 143612728.
Ethanol <=> Acetaldehyde. Ethanol + NADP+ <=> Acetaldehyde + NADPH + H+ (R00746, EC 1.1.1.2). Catalysed by alcohol dehydrogenase (NADP+): 143564508, 143598520, 143600196, 143617055, 143617576.
Ethanol <=> Acetaldehyde. Ethanol + NAD+ <=> Acetaldehyde + NADH + H+ (R00754, EC 1.1.1.1). Catalysed by alcohol dehydrogenase: 143540636, 143619266; alcohol dehydrogenase class-P: 143532595, 143555694.
beta-D-Glucose <=> beta-D-Glucose 6-phosphate. ATP + beta-D-Glucose <=> ADP + beta-D-Glucose 6-phosphate (R01600, EC 2.7.1.1). Catalysed by hexokinase: 143616455.
alpha-D-Glucose <=> alpha-D-Glucose 6-phosphate. ATP + alpha-D-Glucose <=> ADP + alpha-D-Glucose 6-phosphate (R01786, EC 2.7.1.1). Catalysed by hexokinase: 143616455.
Benzoyl phosphate <=> Benzoate. Benzoyl phosphate + H2O <=> Benzoate + Orthophosphate (R01421, EC 3.6.1.7). Catalysed by acylphosphatase: 143575318.
L-Homoserine <=> O-Phospho-L-homoserine. ATP + L-Homoserine <=> ADP + O-Phospho-L-homoserine (R01771, EC 2.7.1.39). Catalysed by homoserine kinase: 143583482.
Pectin <=> Pectate. Pectin + n H2O <=> n Methanol + Pectate (R02362, EC 3.1.1.11). Catalysed by pectinesterase: 143546280, 143567710, 143568098, 143595359, 143596371, 143604348, 143612402, 143620639, 143628479.
Pectate <=> Digalacturonate. Pectate + H2O <=> Digalacturonate + Pectate (R02360, EC 3.2.1.15). Catalysed by polygalacturonase: 143534262, 143538457, 143541887, 143547591, 143600984, 143612190, 143613798, 143626979.
Digalacturonate <=> D-Galacturonate. Digalacturonate + H2O <=> 2 D-Galacturonate (R07413, EC 3.2.1.67). Catalysed by galacturan 1,4-alpha-galacturonidase: 143616490.
Pectate <=> 4-(4-Deoxy-alpha-D-gluc-4-enuronosyl)-D-galacturonate. Pectate <=> 4-(4-Deoxy-alpha-D-gluc-4-enuronosyl)-D-galacturonate + Pectate (R02361, EC 4.2.2.2). Catalysed by pectate lyase: 143543027, 143554154, 143558184, 143560572, 143560846, 143572674, 143587437, 143596137, 143601993, 143606886, 143607335, 143625943, 143627876, 143630604, 143632841, 143635658.
(S)-Lactate <=> Pyruvate. (S)-Lactate + NAD+ <=> Pyruvate + NADH + H+ (R00703, EC 1.1.1.27). Catalysed by L-lactate dehydrogenase: 143557641, 143634282.
6-Hydroxyhexanoic acid <=> Adipate semialdehyde. 6-Hydroxyhexanoic acid + NADP+ <=> Adipate semialdehyde + NADPH + H+ (R05231, EC 1.1.1.2). Catalysed by alcohol dehydrogenase (NADP+): 143564508, 143598520, 143600196, 143617055, 143617576.
3-Hydroxy-3-(4-methylpent-3-en-1-yl)glutaryl-CoA <=> 7-Methyl-3-oxo-6-octenoyl-CoA. 3-Hydroxy-3-(4-methylpent-3-en-1-yl)glutaryl-CoA <=> 7-Methyl-3-oxo-6-octenoyl-CoA + Acetate (R08090, EC 4.1.3.4). Catalysed by hydroxymethylglutaryl-CoA lyase: 143559943.
(2E)-5-Methylhexa-2,4-dienoyl-CoA <=> 3-Hydroxy-5-methylhex-4-enoyl-CoA. (2E)-5-Methylhexa-2,4-dienoyl-CoA + H2O <=> 3-Hydroxy-5-methylhex-4-enoyl-CoA (R08093, EC 4.2.1.17). Catalysed by enoyl-CoA hydratase: 143573218.
O-Phospho-L-serine <=> 3-Phosphonooxypyruvate. O-Phospho-L-serine + 2-Oxoglutarate <=> 3-Phosphonooxypyruvate + L-Glutamate (R04173, EC 2.6.1.52). Catalysed by phosphoserine aminotransferase: 143573618.
Protoanemonin <=> cis-Acetylacrylate. Protoanemonin + H2O <=> cis-Acetylacrylate (R05510, EC 3.1.1.45). Catalysed by carboxymethylenebutenolidase: 143559659, 143617793.
cis-4-Carboxymethylenebut-2-en-4-olide <=> 2-Maleylacetate. cis-4-Carboxymethylenebut-2-en-4-olide + H2O <=> 2-Maleylacetate (R03893, EC 3.1.1.45). Catalysed by carboxymethylenebutenolidase: 143559659, 143617793.
trans-3-Chloro-2-propene-1-ol <=> trans-3-Chloroallyl aldehyde. trans-3-Chloro-2-propene-1-ol + NAD+ <=> trans-3-Chloroallyl aldehyde + NADH + H+ (R05233, EC 1.1.1.1). Catalysed by alcohol dehydrogenase: 143540636, 143619266.
cis-3-Chloro-2-propene-1-ol <=> cis-3-Chloroallyl aldehyde. cis-3-Chloro-2-propene-1-ol + NAD+ <=> cis-3-Chloroallyl aldehyde + NADH + H+ (R05234, EC 1.1.1.1). Catalysed by alcohol dehydrogenase: 143540636, 143619266.
cis-2-Chloro-4-carboxymethylenebut-2-en-1,4-olide <=> 2-Chloromaleylacetate. cis-2-Chloro-4-carboxymethylenebut-2-en-1,4-olide + H2O <=> 2-Chloromaleylacetate (R05511, EC 3.1.1.45). Catalysed by carboxymethylenebutenolidase: 143559659, 143617793.
trans-4-Carboxymethylenebut-2-en-4-olide <=> 2-Maleylacetate. trans-4-Carboxymethylenebut-2-en-4-olide + H2O <=> 2-Maleylacetate (R06838, EC 3.1.1.45). Catalysed by carboxymethylenebutenolidase: 143559659, 143617793.
2,5-Dichloro-carboxymethylenebut-2-en-4-olide <=> 2,5-Dichloro-4-oxohex-2-enedioate. 2,5-Dichloro-carboxymethylenebut-2-en-4-olide + H2O <=> 2,5-Dichloro-4-oxohex-2-enedioate (R06835, EC 3.1.1.45). Catalysed by carboxymethylenebutenolidase: 143559659, 143617793.
1-Hydroxymethylnaphthalene <=> 1-Naphthaldehyde. 1-Hydroxymethylnaphthalene + NAD+ <=> 1-Naphthaldehyde + NADH + H+ (R06917, EC 1.1.1.1). Catalysed by alcohol dehydrogenase: 143540636, 143619266.
(2-Naphthyl)methanol <=> 2-Naphthaldehyde. (2-Naphthyl)methanol + NAD+ <=> 2-Naphthaldehyde + NADH + H+ (R06927, EC 1.1.1.1). Catalysed by alcohol dehydrogenase: 143540636, 143619266.
5-Fluoromuconolactone <=> 2-Maleylacetate. 5-Fluoromuconolactone + H2O <=> 2-Maleylacetate + Hydrofluoric acid (R08120, EC 3.1.1.45). Catalysed by carboxymethylenebutenolidase: 143559659, 143617793.
4-Fluoromuconolactone <=> 2-Maleylacetate. 4-Fluoromuconolactone + H2O <=> 2-Maleylacetate + Hydrofluoric acid (R08121, EC 3.1.1.45). Catalysed by carboxymethylenebutenolidase: 143559659, 143617793.
2,3,5-Trichlorodienelactone <=> 2,3,5-Trichloromaleylacetate. 2,3,5-Trichlorodienelactone + H2O <=> 2,3,5-Trichloromaleylacetate (R09136, EC 3.1.1.45). Catalysed by carboxymethylenebutenolidase: 143559659, 143617793.
3-Chloro-2-methyldienelactone <=> 3-Chloro-2-methylmaleylacetate. 3-Chloro-2-methyldienelactone + H2O <=> 3-Chloro-2-methylmaleylacetate (R09220, EC 3.1.1.45). Catalysed by carboxymethylenebutenolidase: 143559659, 143617793.
2-Chloro-5-methyl-cis-dienelactone <=> 2-Chloro-5-methylmaleylacetate. 2-Chloro-5-methyl-cis-dienelactone + H2O <=> 2-Chloro-5-methylmaleylacetate (R09222, EC 3.1.1.45). Catalysed by carboxymethylenebutenolidase: 143559659, 143617793.
(R)-Lactate <=> Methylglyoxal. (R)-Lactate <=> Methylglyoxal + H2O (R09796, EC 4.2.1.130). Catalysed by D-lactate dehydratase: 143538515.

Other genes on the map
143532065: putative isoprenylcysteine alpha-carbonyl methylesterase ICMEL2 [K15889; EC 3.1.1.-]
143536378: putative isoprenylcysteine alpha-carbonyl methylesterase ICMEL2 [K15889; EC 3.1.1.-]
143545161: putative isoprenylcysteine alpha-carbonyl methylesterase ICMEL2 [K15889; EC 3.1.1.-]

Modules complete in this genome
Pentose phosphate pathway, oxidative phase, glucose-6P => ribulose-5P (M00006)
Pentose phosphate pathway, non-oxidative phase, fructose-6P => ribose-5P (M00007)
C4-dicarboxylic acid cycle, NAD - malic enzyme type (M00171)
C4-dicarboxylic acid cycle, NADP - malic enzyme type (M00172)
Assimilatory nitrate reduction, nitrate => ammonia (M00531)
CAM (Crassulacean acid metabolism), dark (M00168)
